Acyl-CoA hydrolysis in Homo sapiens
Subsystem of ecModel_batch (SysBioChalmers/EnzymeConstrained_humanModels), a genome-scale metabolic model of Homo sapiens. It holds 242 reactions and 5 genes.

- H2O + propanoyl-CoA => pmet_HMR_0154 in the cytosol. (arm), encoded by ACOT7 or ACOT2 or ACOT9 or ACOT4.
- 8.4175e-07 prot_O00154 [extracellular] + pmet_HMR_0154 [cytosol] => CoA [cytosol] + H+ [cytosol] + propanoate [cytosol]. (No1), encoded by ACOT7.
- 8.4175e-07 prot_P49753 [extracellular] + pmet_HMR_0154 [cytosol] => CoA [cytosol] + H+ [cytosol] + propanoate [cytosol]. (No2), encoded by ACOT2.
- pmet_HMR_0154 [cytosol] + 1.5964e-07 prot_Q9Y305 [extracellular] => CoA [cytosol] + H+ [cytosol] + propanoate [cytosol]. (No3), encoded by ACOT9.
- 8.4175e-07 prot_Q8N9L9 [extracellular] + pmet_HMR_0154 [cytosol] => CoA [cytosol] + H+ [cytosol] + propanoate [cytosol]. (No4), encoded by ACOT4.
- H2O + lauroyl-CoA => pmet_HMR_0189 in the cytosol. (arm), encoded by ACOT7 or ACOT2 or ACOT4.
- 2.7421e-05 prot_O00154 [extracellular] + pmet_HMR_0189 [cytosol] => CoA [cytosol] + H+ [cytosol] + lauric acid [cytosol]. (No1), encoded by ACOT7.
- 2.7421e-05 prot_P49753 [extracellular] + pmet_HMR_0189 [cytosol] => CoA [cytosol] + H+ [cytosol] + lauric acid [cytosol]. (No2), encoded by ACOT2.
- 2.7421e-05 prot_Q8N9L9 [extracellular] + pmet_HMR_0189 [cytosol] => CoA [cytosol] + H+ [cytosol] + lauric acid [cytosol]. (No3), encoded by ACOT4.
- H2O + tridecanoyl-CoA => pmet_HMR_0193 in the cytosol. (arm), encoded by ACOT7 or ACOT2 or ACOT4.
- 8.4175e-07 prot_O00154 [extracellular] + pmet_HMR_0193 [cytosol] => CoA [cytosol] + H+ [cytosol] + tridecylic acid [cytosol]. (No1), encoded by ACOT7.
- 8.4175e-07 prot_P49753 [extracellular] + pmet_HMR_0193 [cytosol] => CoA [cytosol] + H+ [cytosol] + tridecylic acid [cytosol]. (No2), encoded by ACOT2.
- 8.4175e-07 prot_Q8N9L9 [extracellular] + pmet_HMR_0193 [cytosol] => CoA [cytosol] + H+ [cytosol] + tridecylic acid [cytosol]. (No3), encoded by ACOT4.
- H2O + myristoyl-CoA => pmet_HMR_0197 in the cytosol. (arm), encoded by ACOT7 or ACOT2 or ACOT4.
- 8.4175e-07 prot_O00154 [extracellular] + pmet_HMR_0197 [cytosol] => CoA [cytosol] + H+ [cytosol] + myristic acid [cytosol]. (No1), encoded by ACOT7.
- 8.4175e-07 prot_P49753 [extracellular] + pmet_HMR_0197 [cytosol] => CoA [cytosol] + H+ [cytosol] + myristic acid [cytosol]. (No2), encoded by ACOT2.
- 8.4175e-07 prot_Q8N9L9 [extracellular] + pmet_HMR_0197 [cytosol] => CoA [cytosol] + H+ [cytosol] + myristic acid [cytosol]. (No3), encoded by ACOT4.
- (9E)-tetradecenoyl-CoA + H2O => pmet_HMR_0201 in the cytosol. (arm), encoded by ACOT7 or ACOT2 or ACOT4.
- 8.4175e-07 prot_O00154 [extracellular] + pmet_HMR_0201 [cytosol] => (9E)-tetradecenoic acid [cytosol] + CoA [cytosol] + H+ [cytosol]. (No1), encoded by ACOT7.
- 8.4175e-07 prot_P49753 [extracellular] + pmet_HMR_0201 [cytosol] => (9E)-tetradecenoic acid [cytosol] + CoA [cytosol] + H+ [cytosol]. (No2), encoded by ACOT2.
- 8.4175e-07 prot_Q8N9L9 [extracellular] + pmet_HMR_0201 [cytosol] => (9E)-tetradecenoic acid [cytosol] + CoA [cytosol] + H+ [cytosol]. (No3), encoded by ACOT4.
- (7Z)-tetradecenoyl-CoA + H2O => pmet_HMR_0206 in the cytosol. (arm), encoded by ACOT7 or ACOT2 or ACOT4.
- 8.4175e-07 prot_O00154 [extracellular] + pmet_HMR_0206 [cytosol] => (7Z)-tetradecenoic acid [cytosol] + CoA [cytosol] + H+ [cytosol]. (No1), encoded by ACOT7.
- 8.4175e-07 prot_P49753 [extracellular] + pmet_HMR_0206 [cytosol] => (7Z)-tetradecenoic acid [cytosol] + CoA [cytosol] + H+ [cytosol]. (No2), encoded by ACOT2.
- 8.4175e-07 prot_Q8N9L9 [extracellular] + pmet_HMR_0206 [cytosol] => (7Z)-tetradecenoic acid [cytosol] + CoA [cytosol] + H+ [cytosol]. (No3), encoded by ACOT4.
- 5-tetradecenoyl-CoA + H2O => pmet_HMR_0210 in the cytosol. (arm), encoded by ACOT7 or ACOT2 or ACOT4.
- 8.4175e-07 prot_O00154 [extracellular] + pmet_HMR_0210 [cytosol] => CoA [cytosol] + H+ [cytosol] + physeteric acid [cytosol]. (No1), encoded by ACOT7.
- 8.4175e-07 prot_P49753 [extracellular] + pmet_HMR_0210 [cytosol] => CoA [cytosol] + H+ [cytosol] + physeteric acid [cytosol]. (No2), encoded by ACOT2.
- 8.4175e-07 prot_Q8N9L9 [extracellular] + pmet_HMR_0210 [cytosol] => CoA [cytosol] + H+ [cytosol] + physeteric acid [cytosol]. (No3), encoded by ACOT4.
- H2O + pentadecanoyl-CoA => pmet_HMR_0214 in the cytosol. (arm), encoded by ACOT7 or ACOT2 or ACOT4.
- 8.4175e-07 prot_O00154 [extracellular] + pmet_HMR_0214 [cytosol] => CoA [cytosol] + H+ [cytosol] + pentadecylic acid [cytosol]. (No1), encoded by ACOT7.
- 8.4175e-07 prot_P49753 [extracellular] + pmet_HMR_0214 [cytosol] => CoA [cytosol] + H+ [cytosol] + pentadecylic acid [cytosol]. (No2), encoded by ACOT2.
- 8.4175e-07 prot_Q8N9L9 [extracellular] + pmet_HMR_0214 [cytosol] => CoA [cytosol] + H+ [cytosol] + pentadecylic acid [cytosol]. (No3), encoded by ACOT4.
- H2O + palmitoyl-CoA => pmet_HMR_0223 in the cytosol. (arm), encoded by ACOT7 or ACOT2 or ACOT4.
- 0.0075075 prot_O00154 [extracellular] + pmet_HMR_0223 [cytosol] => CoA [cytosol] + H+ [cytosol] + palmitate [cytosol]. (No1), encoded by ACOT7.
- 0.0075075 prot_P49753 [extracellular] + pmet_HMR_0223 [cytosol] => CoA [cytosol] + H+ [cytosol] + palmitate [cytosol]. (No2), encoded by ACOT2.
- 0.0075075 prot_Q8N9L9 [extracellular] + pmet_HMR_0223 [cytosol] => CoA [cytosol] + H+ [cytosol] + palmitate [cytosol]. (No3), encoded by ACOT4.
- H2O + palmitoleoyl-CoA => pmet_HMR_0230 in the cytosol. (arm), encoded by ACOT7 or ACOT2 or ACOT4.
- 8.4175e-07 prot_O00154 [extracellular] + pmet_HMR_0230 [cytosol] => CoA [cytosol] + H+ [cytosol] + palmitolate [cytosol]. (No1), encoded by ACOT7.
- 8.4175e-07 prot_P49753 [extracellular] + pmet_HMR_0230 [cytosol] => CoA [cytosol] + H+ [cytosol] + palmitolate [cytosol]. (No2), encoded by ACOT2.
- 8.4175e-07 prot_Q8N9L9 [extracellular] + pmet_HMR_0230 [cytosol] => CoA [cytosol] + H+ [cytosol] + palmitolate [cytosol]. (No3), encoded by ACOT4.
- 7-hexadecenoyl-CoA + H2O => pmet_HMR_0234 in the cytosol. (arm), encoded by ACOT7 or ACOT2 or ACOT4.
- 8.4175e-07 prot_O00154 [extracellular] + pmet_HMR_0234 [cytosol] => 7-palmitoleic acid [cytosol] + CoA [cytosol] + H+ [cytosol]. (No1), encoded by ACOT7.
- 8.4175e-07 prot_P49753 [extracellular] + pmet_HMR_0234 [cytosol] => 7-palmitoleic acid [cytosol] + CoA [cytosol] + H+ [cytosol]. (No2), encoded by ACOT2.
- 8.4175e-07 prot_Q8N9L9 [extracellular] + pmet_HMR_0234 [cytosol] => 7-palmitoleic acid [cytosol] + CoA [cytosol] + H+ [cytosol]. (No3), encoded by ACOT4.
- H2O + heptadecanoyl-CoA => pmet_HMR_0238 in the cytosol. (arm), encoded by ACOT7 or ACOT2 or ACOT4.
- 8.4175e-07 prot_O00154 [extracellular] + pmet_HMR_0238 [cytosol] => CoA [cytosol] + H+ [cytosol] + margaric acid [cytosol]. (No1), encoded by ACOT7.
- 8.4175e-07 prot_P49753 [extracellular] + pmet_HMR_0238 [cytosol] => CoA [cytosol] + H+ [cytosol] + margaric acid [cytosol]. (No2), encoded by ACOT2.
- 8.4175e-07 prot_Q8N9L9 [extracellular] + pmet_HMR_0238 [cytosol] => CoA [cytosol] + H+ [cytosol] + margaric acid [cytosol]. (No3), encoded by ACOT4.
- (10Z)-heptadecenoyl-CoA + H2O => pmet_HMR_0242 in the cytosol. (arm), encoded by ACOT7 or ACOT2 or ACOT4.
- 8.4175e-07 prot_O00154 [extracellular] + pmet_HMR_0242 [cytosol] => (10Z)-heptadecenoic acid [cytosol] + CoA [cytosol] + H+ [cytosol]. (No1), encoded by ACOT7.
- 8.4175e-07 prot_P49753 [extracellular] + pmet_HMR_0242 [cytosol] => (10Z)-heptadecenoic acid [cytosol] + CoA [cytosol] + H+ [cytosol]. (No2), encoded by ACOT2.
- 8.4175e-07 prot_Q8N9L9 [extracellular] + pmet_HMR_0242 [cytosol] => (10Z)-heptadecenoic acid [cytosol] + CoA [cytosol] + H+ [cytosol]. (No3), encoded by ACOT4.
- 9-heptadecenoyl-CoA + H2O => pmet_HMR_0246 in the cytosol. (arm), encoded by ACOT7 or ACOT2 or ACOT4.
- 8.4175e-07 prot_O00154 [extracellular] + pmet_HMR_0246 [cytosol] => 9-heptadecylenic acid [cytosol] + CoA [cytosol] + H+ [cytosol]. (No1), encoded by ACOT7.
- 8.4175e-07 prot_P49753 [extracellular] + pmet_HMR_0246 [cytosol] => 9-heptadecylenic acid [cytosol] + CoA [cytosol] + H+ [cytosol]. (No2), encoded by ACOT2.
- 8.4175e-07 prot_Q8N9L9 [extracellular] + pmet_HMR_0246 [cytosol] => 9-heptadecylenic acid [cytosol] + CoA [cytosol] + H+ [cytosol]. (No3), encoded by ACOT4.
- H2O + stearoyl-CoA => pmet_HMR_0250 in the cytosol. (arm), encoded by ACOT7 or ACOT2 or ACOT4.
- 0.01462 prot_O00154 [extracellular] + pmet_HMR_0250 [cytosol] => CoA [cytosol] + H+ [cytosol] + stearate [cytosol]. (No1), encoded by ACOT7.
- 0.01462 prot_P49753 [extracellular] + pmet_HMR_0250 [cytosol] => CoA [cytosol] + H+ [cytosol] + stearate [cytosol]. (No2), encoded by ACOT2.
- 0.01462 prot_Q8N9L9 [extracellular] + pmet_HMR_0250 [cytosol] => CoA [cytosol] + H+ [cytosol] + stearate [cytosol]. (No3), encoded by ACOT4.
- (13Z)-octadecenoyl-CoA + H2O => pmet_HMR_0256 in the cytosol. (arm), encoded by ACOT7 or ACOT2 or ACOT4.
- 8.4175e-07 prot_O00154 [extracellular] + pmet_HMR_0256 [cytosol] => (13Z)-octadecenoic acid [cytosol] + CoA [cytosol] + H+ [cytosol]. (No1), encoded by ACOT7.
- 8.4175e-07 prot_P49753 [extracellular] + pmet_HMR_0256 [cytosol] => (13Z)-octadecenoic acid [cytosol] + CoA [cytosol] + H+ [cytosol]. (No2), encoded by ACOT2.
- 8.4175e-07 prot_Q8N9L9 [extracellular] + pmet_HMR_0256 [cytosol] => (13Z)-octadecenoic acid [cytosol] + CoA [cytosol] + H+ [cytosol]. (No3), encoded by ACOT4.
- cis-vaccenoyl-CoA + H2O => pmet_HMR_0260 in the cytosol. (arm), encoded by ACOT7 or ACOT2 or ACOT4.
- 8.4175e-07 prot_O00154 [extracellular] + pmet_HMR_0260 [cytosol] => cis-vaccenic acid [cytosol] + CoA [cytosol] + H+ [cytosol]. (No1), encoded by ACOT7.
- 8.4175e-07 prot_P49753 [extracellular] + pmet_HMR_0260 [cytosol] => cis-vaccenic acid [cytosol] + CoA [cytosol] + H+ [cytosol]. (No2), encoded by ACOT2.
- 8.4175e-07 prot_Q8N9L9 [extracellular] + pmet_HMR_0260 [cytosol] => cis-vaccenic acid [cytosol] + CoA [cytosol] + H+ [cytosol]. (No3), encoded by ACOT4.
- H2O + oleoyl-CoA => pmet_HMR_0264 in the cytosol. (arm), encoded by ACOT7 or ACOT2 or ACOT4.
- 8.4175e-07 prot_O00154 [extracellular] + pmet_HMR_0264 [cytosol] => CoA [cytosol] + H+ [cytosol] + oleate [cytosol]. (No1), encoded by ACOT7.
- 8.4175e-07 prot_P49753 [extracellular] + pmet_HMR_0264 [cytosol] => CoA [cytosol] + H+ [cytosol] + oleate [cytosol]. (No2), encoded by ACOT2.
- 8.4175e-07 prot_Q8N9L9 [extracellular] + pmet_HMR_0264 [cytosol] => CoA [cytosol] + H+ [cytosol] + oleate [cytosol]. (No3), encoded by ACOT4.
- (9E)-octadecenoyl-CoA + H2O => pmet_HMR_0268 in the cytosol. (arm), encoded by ACOT7 or ACOT2 or ACOT4.
- 8.4175e-07 prot_O00154 [extracellular] + pmet_HMR_0268 [cytosol] => CoA [cytosol] + elaidate [cytosol] + H+ [cytosol]. (No1), encoded by ACOT7.
- 8.4175e-07 prot_P49753 [extracellular] + pmet_HMR_0268 [cytosol] => CoA [cytosol] + elaidate [cytosol] + H+ [cytosol]. (No2), encoded by ACOT2.
- 8.4175e-07 prot_Q8N9L9 [extracellular] + pmet_HMR_0268 [cytosol] => CoA [cytosol] + elaidate [cytosol] + H+ [cytosol]. (No3), encoded by ACOT4.
- (7Z)-octadecenoyl-CoA + H2O => pmet_HMR_0272 in the cytosol. (arm), encoded by ACOT7 or ACOT2 or ACOT4.
- 8.4175e-07 prot_O00154 [extracellular] + pmet_HMR_0272 [cytosol] => (7Z)-octadecenoic acid [cytosol] + CoA [cytosol] + H+ [cytosol]. (No1), encoded by ACOT7.
- 8.4175e-07 prot_P49753 [extracellular] + pmet_HMR_0272 [cytosol] => (7Z)-octadecenoic acid [cytosol] + CoA [cytosol] + H+ [cytosol]. (No2), encoded by ACOT2.
- 8.4175e-07 prot_Q8N9L9 [extracellular] + pmet_HMR_0272 [cytosol] => (7Z)-octadecenoic acid [cytosol] + CoA [cytosol] + H+ [cytosol]. (No3), encoded by ACOT4.
- (6Z,9Z)-octadecadienoyl-CoA + H2O => pmet_HMR_0276 in the cytosol. (arm), encoded by ACOT7 or ACOT2 or ACOT4.
- 8.4175e-07 prot_O00154 [extracellular] + pmet_HMR_0276 [cytosol] => (6Z,9Z)-octadecadienoic acid [cytosol] + CoA [cytosol] + H+ [cytosol]. (No1), encoded by ACOT7.
- 8.4175e-07 prot_P49753 [extracellular] + pmet_HMR_0276 [cytosol] => (6Z,9Z)-octadecadienoic acid [cytosol] + CoA [cytosol] + H+ [cytosol]. (No2), encoded by ACOT2.
- 8.4175e-07 prot_Q8N9L9 [extracellular] + pmet_HMR_0276 [cytosol] => (6Z,9Z)-octadecadienoic acid [cytosol] + CoA [cytosol] + H+ [cytosol]. (No3), encoded by ACOT4.
- H2O + nonadecanoyl-CoA => pmet_HMR_0280 in the cytosol. (arm), encoded by ACOT7 or ACOT2 or ACOT4.
- 8.4175e-07 prot_O00154 [extracellular] + pmet_HMR_0280 [cytosol] => CoA [cytosol] + H+ [cytosol] + nonadecylic acid [cytosol]. (No1), encoded by ACOT7.
- 8.4175e-07 prot_P49753 [extracellular] + pmet_HMR_0280 [cytosol] => CoA [cytosol] + H+ [cytosol] + nonadecylic acid [cytosol]. (No2), encoded by ACOT2.
- 8.4175e-07 prot_Q8N9L9 [extracellular] + pmet_HMR_0280 [cytosol] => CoA [cytosol] + H+ [cytosol] + nonadecylic acid [cytosol]. (No3), encoded by ACOT4.
- eicosanoyl-CoA + H2O => pmet_HMR_0284 in the cytosol. (arm), encoded by ACOT7 or ACOT2 or ACOT4.
- 8.4175e-07 prot_O00154 [extracellular] + pmet_HMR_0284 [cytosol] => CoA [cytosol] + eicosanoate [cytosol] + H+ [cytosol]. (No1), encoded by ACOT7.
- 8.4175e-07 prot_P49753 [extracellular] + pmet_HMR_0284 [cytosol] => CoA [cytosol] + eicosanoate [cytosol] + H+ [cytosol]. (No2), encoded by ACOT2.
- 8.4175e-07 prot_Q8N9L9 [extracellular] + pmet_HMR_0284 [cytosol] => CoA [cytosol] + eicosanoate [cytosol] + H+ [cytosol]. (No3), encoded by ACOT4.
- (13Z)-eicosenoyl-CoA + H2O => pmet_HMR_0290 in the cytosol. (arm), encoded by ACOT7 or ACOT2 or ACOT4.
- 8.4175e-07 prot_O00154 [extracellular] + pmet_HMR_0290 [cytosol] => (13Z)-eicosenoic acid [cytosol] + CoA [cytosol] + H+ [cytosol]. (No1), encoded by ACOT7.
- 8.4175e-07 prot_P49753 [extracellular] + pmet_HMR_0290 [cytosol] => (13Z)-eicosenoic acid [cytosol] + CoA [cytosol] + H+ [cytosol]. (No2), encoded by ACOT2.
- 8.4175e-07 prot_Q8N9L9 [extracellular] + pmet_HMR_0290 [cytosol] => (13Z)-eicosenoic acid [cytosol] + CoA [cytosol] + H+ [cytosol]. (No3), encoded by ACOT4.
- (11Z)-eicosenoyl-CoA + H2O => pmet_HMR_0294 in the cytosol. (arm), encoded by ACOT7 or ACOT2 or ACOT4.
- 8.4175e-07 prot_O00154 [extracellular] + pmet_HMR_0294 [cytosol] => cis-gondoic acid [cytosol] + CoA [cytosol] + H+ [cytosol]. (No1), encoded by ACOT7.
- 8.4175e-07 prot_P49753 [extracellular] + pmet_HMR_0294 [cytosol] => cis-gondoic acid [cytosol] + CoA [cytosol] + H+ [cytosol]. (No2), encoded by ACOT2.
- 8.4175e-07 prot_Q8N9L9 [extracellular] + pmet_HMR_0294 [cytosol] => cis-gondoic acid [cytosol] + CoA [cytosol] + H+ [cytosol]. (No3), encoded by ACOT4.
- 9-eicosenoyl-CoA + H2O => pmet_HMR_0298 in the cytosol. (arm), encoded by ACOT7 or ACOT2 or ACOT4.
- 8.4175e-07 prot_O00154 [extracellular] + pmet_HMR_0298 [cytosol] => 9-eicosenoic acid [cytosol] + CoA [cytosol] + H+ [cytosol]. (No1), encoded by ACOT7.
- 8.4175e-07 prot_P49753 [extracellular] + pmet_HMR_0298 [cytosol] => 9-eicosenoic acid [cytosol] + CoA [cytosol] + H+ [cytosol]. (No2), encoded by ACOT2.
- 8.4175e-07 prot_Q8N9L9 [extracellular] + pmet_HMR_0298 [cytosol] => 9-eicosenoic acid [cytosol] + CoA [cytosol] + H+ [cytosol]. (No3), encoded by ACOT4.
- (8Z,11Z)-eicosadienoyl-CoA + H2O => pmet_HMR_0302 in the cytosol. (arm), encoded by ACOT7 or ACOT2 or ACOT4.
- 8.4175e-07 prot_O00154 [extracellular] + pmet_HMR_0302 [cytosol] => 8,11-eicosadienoic acid [cytosol] + CoA [cytosol] + H+ [cytosol]. (No1), encoded by ACOT7.
- 8.4175e-07 prot_P49753 [extracellular] + pmet_HMR_0302 [cytosol] => 8,11-eicosadienoic acid [cytosol] + CoA [cytosol] + H+ [cytosol]. (No2), encoded by ACOT2.
- 8.4175e-07 prot_Q8N9L9 [extracellular] + pmet_HMR_0302 [cytosol] => 8,11-eicosadienoic acid [cytosol] + CoA [cytosol] + H+ [cytosol]. (No3), encoded by ACOT4.
- (5Z,8Z,11Z)-eicosatrienoyl-CoA + H2O => pmet_HMR_0306 in the cytosol. (arm), encoded by ACOT7 or ACOT2 or ACOT4.
- 8.4175e-07 prot_O00154 [extracellular] + pmet_HMR_0306 [cytosol] => CoA [cytosol] + H+ [cytosol] + mead acid [cytosol]. (No1), encoded by ACOT7.
- 8.4175e-07 prot_P49753 [extracellular] + pmet_HMR_0306 [cytosol] => CoA [cytosol] + H+ [cytosol] + mead acid [cytosol]. (No2), encoded by ACOT2.
- 8.4175e-07 prot_Q8N9L9 [extracellular] + pmet_HMR_0306 [cytosol] => CoA [cytosol] + H+ [cytosol] + mead acid [cytosol]. (No3), encoded by ACOT4.
- H2O + heneicosanoyl-CoA => pmet_HMR_0310 in the cytosol. (arm), encoded by ACOT7 or ACOT2 or ACOT4.
- 8.4175e-07 prot_O00154 [extracellular] + pmet_HMR_0310 [cytosol] => CoA [cytosol] + H+ [cytosol] + henicosanoic acid [cytosol]. (No1), encoded by ACOT7.
- 8.4175e-07 prot_P49753 [extracellular] + pmet_HMR_0310 [cytosol] => CoA [cytosol] + H+ [cytosol] + henicosanoic acid [cytosol]. (No2), encoded by ACOT2.
- 8.4175e-07 prot_Q8N9L9 [extracellular] + pmet_HMR_0310 [cytosol] => CoA [cytosol] + H+ [cytosol] + henicosanoic acid [cytosol]. (No3), encoded by ACOT4.
- docosanoyl-CoA + H2O => pmet_HMR_0314 in the cytosol. (arm), encoded by ACOT7 or ACOT2 or ACOT4.
- 8.4175e-07 prot_O00154 [extracellular] + pmet_HMR_0314 [cytosol] => behenic acid [cytosol] + CoA [cytosol] + H+ [cytosol]. (No1), encoded by ACOT7.
- 8.4175e-07 prot_P49753 [extracellular] + pmet_HMR_0314 [cytosol] => behenic acid [cytosol] + CoA [cytosol] + H+ [cytosol]. (No2), encoded by ACOT2.
- 8.4175e-07 prot_Q8N9L9 [extracellular] + pmet_HMR_0314 [cytosol] => behenic acid [cytosol] + CoA [cytosol] + H+ [cytosol]. (No3), encoded by ACOT4.
- (13Z)-docosenoyl-CoA + H2O => pmet_HMR_0320 in the cytosol. (arm), encoded by ACOT7 or ACOT2 or ACOT4.
- 8.4175e-07 prot_O00154 [extracellular] + pmet_HMR_0320 [cytosol] => cis-erucic acid [cytosol] + CoA [cytosol] + H+ [cytosol]. (No1), encoded by ACOT7.
- 8.4175e-07 prot_P49753 [extracellular] + pmet_HMR_0320 [cytosol] => cis-erucic acid [cytosol] + CoA [cytosol] + H+ [cytosol]. (No2), encoded by ACOT2.
- 8.4175e-07 prot_Q8N9L9 [extracellular] + pmet_HMR_0320 [cytosol] => cis-erucic acid [cytosol] + CoA [cytosol] + H+ [cytosol]. (No3), encoded by ACOT4.
- (11Z)-docosenoyl-CoA + H2O => pmet_HMR_0324 in the cytosol. (arm), encoded by ACOT7 or ACOT2 or ACOT4.
- 8.4175e-07 prot_O00154 [extracellular] + pmet_HMR_0324 [cytosol] => cis-cetoleic acid [cytosol] + CoA [cytosol] + H+ [cytosol]. (No1), encoded by ACOT7.
- 8.4175e-07 prot_P49753 [extracellular] + pmet_HMR_0324 [cytosol] => cis-cetoleic acid [cytosol] + CoA [cytosol] + H+ [cytosol]. (No2), encoded by ACOT2.
- 8.4175e-07 prot_Q8N9L9 [extracellular] + pmet_HMR_0324 [cytosol] => cis-cetoleic acid [cytosol] + CoA [cytosol] + H+ [cytosol]. (No3), encoded by ACOT4.
- H2O + tricosanoyl-CoA => pmet_HMR_0328 in the cytosol. (arm), encoded by ACOT7 or ACOT2 or ACOT4.
- 8.4175e-07 prot_O00154 [extracellular] + pmet_HMR_0328 [cytosol] => CoA [cytosol] + H+ [cytosol] + tricosanoic acid [cytosol]. (No1), encoded by ACOT7.
- 8.4175e-07 prot_P49753 [extracellular] + pmet_HMR_0328 [cytosol] => CoA [cytosol] + H+ [cytosol] + tricosanoic acid [cytosol]. (No2), encoded by ACOT2.
- 8.4175e-07 prot_Q8N9L9 [extracellular] + pmet_HMR_0328 [cytosol] => CoA [cytosol] + H+ [cytosol] + tricosanoic acid [cytosol]. (No3), encoded by ACOT4.
- H2O + tetracosanoyl-CoA => pmet_HMR_0332 in the cytosol. (arm), encoded by ACOT7 or ACOT2 or ACOT4.
- 8.4175e-07 prot_O00154 [extracellular] + pmet_HMR_0332 [cytosol] => CoA [cytosol] + H+ [cytosol] + lignocerate [cytosol]. (No1), encoded by ACOT7.
- 8.4175e-07 prot_P49753 [extracellular] + pmet_HMR_0332 [cytosol] => CoA [cytosol] + H+ [cytosol] + lignocerate [cytosol]. (No2), encoded by ACOT2.
- 8.4175e-07 prot_Q8N9L9 [extracellular] + pmet_HMR_0332 [cytosol] => CoA [cytosol] + H+ [cytosol] + lignocerate [cytosol]. (No3), encoded by ACOT4.
- (15Z)-tetracosenoyl-CoA + H2O => pmet_HMR_0338 in the cytosol. (arm), encoded by ACOT7 or ACOT2 or ACOT4.
- 8.4175e-07 prot_O00154 [extracellular] + pmet_HMR_0338 [cytosol] => CoA [cytosol] + H+ [cytosol] + nervonic acid [cytosol]. (No1), encoded by ACOT7.
- 8.4175e-07 prot_P49753 [extracellular] + pmet_HMR_0338 [cytosol] => CoA [cytosol] + H+ [cytosol] + nervonic acid [cytosol]. (No2), encoded by ACOT2.
- 8.4175e-07 prot_Q8N9L9 [extracellular] + pmet_HMR_0338 [cytosol] => CoA [cytosol] + H+ [cytosol] + nervonic acid [cytosol]. (No3), encoded by ACOT4.
- H2O + hexacosanoyl-CoA => pmet_HMR_0342 in the cytosol. (arm), encoded by ACOT7 or ACOT2 or ACOT4.
- 8.4175e-07 prot_O00154 [extracellular] + pmet_HMR_0342 [cytosol] => cerotic acid [cytosol] + CoA [cytosol] + H+ [cytosol]. (No1), encoded by ACOT7.
- 8.4175e-07 prot_P49753 [extracellular] + pmet_HMR_0342 [cytosol] => cerotic acid [cytosol] + CoA [cytosol] + H+ [cytosol]. (No2), encoded by ACOT2.
- 8.4175e-07 prot_Q8N9L9 [extracellular] + pmet_HMR_0342 [cytosol] => cerotic acid [cytosol] + CoA [cytosol] + H+ [cytosol]. (No3), encoded by ACOT4.
- H2O + hexacosenoyl-CoA => pmet_HMR_0346 in the cytosol. (arm), encoded by ACOT7 or ACOT2 or ACOT4.
- 8.4175e-07 prot_O00154 [extracellular] + pmet_HMR_0346 [cytosol] => CoA [cytosol] + H+ [cytosol] + ximenic acid [cytosol]. (No1), encoded by ACOT7.
- 8.4175e-07 prot_P49753 [extracellular] + pmet_HMR_0346 [cytosol] => CoA [cytosol] + H+ [cytosol] + ximenic acid [cytosol]. (No2), encoded by ACOT2.
- 8.4175e-07 prot_Q8N9L9 [extracellular] + pmet_HMR_0346 [cytosol] => CoA [cytosol] + H+ [cytosol] + ximenic acid [cytosol]. (No3), encoded by ACOT4.
- H2O + linolenoyl-CoA => pmet_HMR_0350 in the cytosol. (arm), encoded by ACOT7 or ACOT2 or ACOT4.
- 8.4175e-07 prot_O00154 [extracellular] + pmet_HMR_0350 [cytosol] => CoA [cytosol] + H+ [cytosol] + linolenate [cytosol]. (No1), encoded by ACOT7.
- 8.4175e-07 prot_P49753 [extracellular] + pmet_HMR_0350 [cytosol] => CoA [cytosol] + H+ [cytosol] + linolenate [cytosol]. (No2), encoded by ACOT2.
- 8.4175e-07 prot_Q8N9L9 [extracellular] + pmet_HMR_0350 [cytosol] => CoA [cytosol] + H+ [cytosol] + linolenate [cytosol]. (No3), encoded by ACOT4.
- (6Z,9Z,12Z,15Z)-octadecatetraenoyl-CoA + H2O => pmet_HMR_0354 in the cytosol. (arm), encoded by ACOT7 or ACOT2 or ACOT4.
- 8.4175e-07 prot_O00154 [extracellular] + pmet_HMR_0354 [cytosol] => CoA [cytosol] + H+ [cytosol] + stearidonic acid [cytosol]. (No1), encoded by ACOT7.
- 8.4175e-07 prot_P49753 [extracellular] + pmet_HMR_0354 [cytosol] => CoA [cytosol] + H+ [cytosol] + stearidonic acid [cytosol]. (No2), encoded by ACOT2.
- 8.4175e-07 prot_Q8N9L9 [extracellular] + pmet_HMR_0354 [cytosol] => CoA [cytosol] + H+ [cytosol] + stearidonic acid [cytosol]. (No3), encoded by ACOT4.
- (8Z,11Z,14Z,17Z)-eicosatetraenoyl-CoA + H2O => pmet_HMR_0358 in the cytosol. (arm), encoded by ACOT7 or ACOT2 or ACOT4.
- 8.4175e-07 prot_O00154 [extracellular] + pmet_HMR_0358 [cytosol] => CoA [cytosol] + H+ [cytosol] + omega-3-arachidonic acid [cytosol]. (No1), encoded by ACOT7.
- 8.4175e-07 prot_P49753 [extracellular] + pmet_HMR_0358 [cytosol] => CoA [cytosol] + H+ [cytosol] + omega-3-arachidonic acid [cytosol]. (No2), encoded by ACOT2.
- 8.4175e-07 prot_Q8N9L9 [extracellular] + pmet_HMR_0358 [cytosol] => CoA [cytosol] + H+ [cytosol] + omega-3-arachidonic acid [cytosol]. (No3), encoded by ACOT4.
- (5Z,8Z,11Z,14Z,17Z)-eicosapentaenoyl-CoA + H2O => pmet_HMR_0362 in the cytosol. (arm), encoded by ACOT7 or ACOT2 or ACOT4.
- 8.4175e-07 prot_O00154 [extracellular] + pmet_HMR_0362 [cytosol] => CoA [cytosol] + EPA [cytosol] + H+ [cytosol]. (No1), encoded by ACOT7.
- 8.4175e-07 prot_P49753 [extracellular] + pmet_HMR_0362 [cytosol] => CoA [cytosol] + EPA [cytosol] + H+ [cytosol]. (No2), encoded by ACOT2.
- 8.4175e-07 prot_Q8N9L9 [extracellular] + pmet_HMR_0362 [cytosol] => CoA [cytosol] + EPA [cytosol] + H+ [cytosol]. (No3), encoded by ACOT4.
- (7Z,10Z,13Z,16Z,19Z)-docosapentaenoyl-CoA + H2O => pmet_HMR_0366 in the cytosol. (arm), encoded by ACOT7 or ACOT2 or ACOT4.
- 8.4175e-07 prot_O00154 [extracellular] + pmet_HMR_0366 [cytosol] => CoA [cytosol] + DPA [cytosol] + H+ [cytosol]. (No1), encoded by ACOT7.
- 8.4175e-07 prot_P49753 [extracellular] + pmet_HMR_0366 [cytosol] => CoA [cytosol] + DPA [cytosol] + H+ [cytosol]. (No2), encoded by ACOT2.
- 8.4175e-07 prot_Q8N9L9 [extracellular] + pmet_HMR_0366 [cytosol] => CoA [cytosol] + DPA [cytosol] + H+ [cytosol]. (No3), encoded by ACOT4.
- (9Z,12Z,15Z,18Z,21Z)-tetracosapentaenoyl-CoA + H2O => pmet_HMR_0370 in the cytosol. (arm), encoded by ACOT7 or ACOT2 or ACOT4.
- 8.4175e-07 prot_O00154 [extracellular] + pmet_HMR_0370 [cytosol] => (9Z,12Z,15Z,18Z,21Z)-TPA [cytosol] + CoA [cytosol] + H+ [cytosol]. (No1), encoded by ACOT7.
- 8.4175e-07 prot_P49753 [extracellular] + pmet_HMR_0370 [cytosol] => (9Z,12Z,15Z,18Z,21Z)-TPA [cytosol] + CoA [cytosol] + H+ [cytosol]. (No2), encoded by ACOT2.
- 8.4175e-07 prot_Q8N9L9 [extracellular] + pmet_HMR_0370 [cytosol] => (9Z,12Z,15Z,18Z,21Z)-TPA [cytosol] + CoA [cytosol] + H+ [cytosol]. (No3), encoded by ACOT4.
- (6Z,9Z,12Z,15Z,18Z,21Z)-tetracosahexaenoyl-CoA + H2O => pmet_HMR_0374 in the cytosol. (arm), encoded by ACOT7 or ACOT2 or ACOT4.
- 8.4175e-07 prot_O00154 [extracellular] + pmet_HMR_0374 [cytosol] => (6Z,9Z,12Z,15Z,18Z,21Z)-THA [cytosol] + CoA [cytosol] + H+ [cytosol]. (No1), encoded by ACOT7.
- 8.4175e-07 prot_P49753 [extracellular] + pmet_HMR_0374 [cytosol] => (6Z,9Z,12Z,15Z,18Z,21Z)-THA [cytosol] + CoA [cytosol] + H+ [cytosol]. (No2), encoded by ACOT2.
- 8.4175e-07 prot_Q8N9L9 [extracellular] + pmet_HMR_0374 [cytosol] => (6Z,9Z,12Z,15Z,18Z,21Z)-THA [cytosol] + CoA [cytosol] + H+ [cytosol]. (No3), encoded by ACOT4.
- (4Z,7Z,10Z,13Z,16Z,19Z)-docosahexaenoyl-CoA + H2O => pmet_HMR_0378 in the cytosol. (arm), encoded by ACOT7 or ACOT2 or ACOT4.
- 8.4175e-07 prot_O00154 [extracellular] + pmet_HMR_0378 [cytosol] => CoA [cytosol] + DHA [cytosol] + H+ [cytosol]. (No1), encoded by ACOT7.
- 8.4175e-07 prot_P49753 [extracellular] + pmet_HMR_0378 [cytosol] => CoA [cytosol] + DHA [cytosol] + H+ [cytosol]. (No2), encoded by ACOT2.
- 8.4175e-07 prot_Q8N9L9 [extracellular] + pmet_HMR_0378 [cytosol] => CoA [cytosol] + DHA [cytosol] + H+ [cytosol]. (No3), encoded by ACOT4.
- (11Z,14Z,17Z)-eicosatrienoyl-CoA + H2O => pmet_HMR_0382 in the cytosol. (arm), encoded by ACOT7 or ACOT2 or ACOT4.
- 8.4175e-07 prot_O00154 [extracellular] + pmet_HMR_0382 [cytosol] => (11Z,14Z,17Z)-eicosatrienoic acid [cytosol] + CoA [cytosol] + H+ [cytosol]. (No1), encoded by ACOT7.
- 8.4175e-07 prot_P49753 [extracellular] + pmet_HMR_0382 [cytosol] => (11Z,14Z,17Z)-eicosatrienoic acid [cytosol] + CoA [cytosol] + H+ [cytosol]. (No2), encoded by ACOT2.
- 8.4175e-07 prot_Q8N9L9 [extracellular] + pmet_HMR_0382 [cytosol] => (11Z,14Z,17Z)-eicosatrienoic acid [cytosol] + CoA [cytosol] + H+ [cytosol]. (No3), encoded by ACOT4.
- 13,16,19-docosatrienoyl-CoA + H2O => pmet_HMR_0386 in the cytosol. (arm), encoded by ACOT7 or ACOT2 or ACOT4.
- 8.4175e-07 prot_O00154 [extracellular] + pmet_HMR_0386 [cytosol] => 13,16,19-docosatrienoic acid [cytosol] + CoA [cytosol] + H+ [cytosol]. (No1), encoded by ACOT7.
- 8.4175e-07 prot_P49753 [extracellular] + pmet_HMR_0386 [cytosol] => 13,16,19-docosatrienoic acid [cytosol] + CoA [cytosol] + H+ [cytosol]. (No2), encoded by ACOT2.
- 8.4175e-07 prot_Q8N9L9 [extracellular] + pmet_HMR_0386 [cytosol] => 13,16,19-docosatrienoic acid [cytosol] + CoA [cytosol] + H+ [cytosol]. (No3), encoded by ACOT4.
- 10,13,16,19-docosatetraenoyl-CoA + H2O => pmet_HMR_0390 in the cytosol. (arm), encoded by ACOT7 or ACOT2 or ACOT4.
- 8.4175e-07 prot_O00154 [extracellular] + pmet_HMR_0390 [cytosol] => 10,13,16,19-docosatetraenoic acid [cytosol] + CoA [cytosol] + H+ [cytosol]. (No1), encoded by ACOT7.
- 8.4175e-07 prot_P49753 [extracellular] + pmet_HMR_0390 [cytosol] => 10,13,16,19-docosatetraenoic acid [cytosol] + CoA [cytosol] + H+ [cytosol]. (No2), encoded by ACOT2.
- 8.4175e-07 prot_Q8N9L9 [extracellular] + pmet_HMR_0390 [cytosol] => 10,13,16,19-docosatetraenoic acid [cytosol] + CoA [cytosol] + H+ [cytosol]. (No3), encoded by ACOT4.
- 12,15,18,21-tetracosatetraenoyl-CoA + H2O => pmet_HMR_0394 in the cytosol. (arm), encoded by ACOT7 or ACOT2 or ACOT4.
- 8.4175e-07 prot_O00154 [extracellular] + pmet_HMR_0394 [cytosol] => 12,15,18,21-tetracosatetraenoic acid [cytosol] + CoA [cytosol] + H+ [cytosol]. (No1), encoded by ACOT7.
- 8.4175e-07 prot_P49753 [extracellular] + pmet_HMR_0394 [cytosol] => 12,15,18,21-tetracosatetraenoic acid [cytosol] + CoA [cytosol] + H+ [cytosol]. (No2), encoded by ACOT2.
- 8.4175e-07 prot_Q8N9L9 [extracellular] + pmet_HMR_0394 [cytosol] => 12,15,18,21-tetracosatetraenoic acid [cytosol] + CoA [cytosol] + H+ [cytosol]. (No3), encoded by ACOT4.
- H2O + linoleoyl-CoA => pmet_HMR_0398 in the cytosol. (arm), encoded by ACOT7 or ACOT2 or ACOT4.
- 8.4175e-07 prot_O00154 [extracellular] + pmet_HMR_0398 [cytosol] => CoA [cytosol] + H+ [cytosol] + linoleate [cytosol]. (No1), encoded by ACOT7.
- 8.4175e-07 prot_P49753 [extracellular] + pmet_HMR_0398 [cytosol] => CoA [cytosol] + H+ [cytosol] + linoleate [cytosol]. (No2), encoded by ACOT2.
- 8.4175e-07 prot_Q8N9L9 [extracellular] + pmet_HMR_0398 [cytosol] => CoA [cytosol] + H+ [cytosol] + linoleate [cytosol]. (No3), encoded by ACOT4.
- gamma-linolenoyl-CoA + H2O => pmet_HMR_0402 in the cytosol. (arm), encoded by ACOT7 or ACOT2 or ACOT4.
- 8.4175e-07 prot_O00154 [extracellular] + pmet_HMR_0402 [cytosol] => CoA [cytosol] + gamma-linolenate [cytosol] + H+ [cytosol]. (No1), encoded by ACOT7.
- 8.4175e-07 prot_P49753 [extracellular] + pmet_HMR_0402 [cytosol] => CoA [cytosol] + gamma-linolenate [cytosol] + H+ [cytosol]. (No2), encoded by ACOT2.
- 8.4175e-07 prot_Q8N9L9 [extracellular] + pmet_HMR_0402 [cytosol] => CoA [cytosol] + gamma-linolenate [cytosol] + H+ [cytosol]. (No3), encoded by ACOT4.
- dihomo-gamma-linolenoyl-CoA + H2O => pmet_HMR_0406 in the cytosol. (arm), encoded by ACOT7 or ACOT2 or ACOT4.
- 8.4175e-07 prot_O00154 [extracellular] + pmet_HMR_0406 [cytosol] => CoA [cytosol] + dihomo-gamma-linolenate [cytosol] + H+ [cytosol]. (No1), encoded by ACOT7.
- 8.4175e-07 prot_P49753 [extracellular] + pmet_HMR_0406 [cytosol] => CoA [cytosol] + dihomo-gamma-linolenate [cytosol] + H+ [cytosol]. (No2), encoded by ACOT2.
- 8.4175e-07 prot_Q8N9L9 [extracellular] + pmet_HMR_0406 [cytosol] => CoA [cytosol] + dihomo-gamma-linolenate [cytosol] + H+ [cytosol]. (No3), encoded by ACOT4.
- arachidonyl-CoA + H2O => pmet_HMR_0410 in the cytosol. (arm), encoded by ACOT7 or ACOT2 or ACOT4.
- 8.4175e-07 prot_O00154 [extracellular] + pmet_HMR_0410 [cytosol] => arachidonate [cytosol] + CoA [cytosol] + H+ [cytosol]. (No1), encoded by ACOT7.
- 8.4175e-07 prot_P49753 [extracellular] + pmet_HMR_0410 [cytosol] => arachidonate [cytosol] + CoA [cytosol] + H+ [cytosol]. (No2), encoded by ACOT2.
- 8.4175e-07 prot_Q8N9L9 [extracellular] + pmet_HMR_0410 [cytosol] => arachidonate [cytosol] + CoA [cytosol] + H+ [cytosol]. (No3), encoded by ACOT4.
- (7Z,10Z,13Z,16Z)-docosatetraenoyl-CoA + H2O => pmet_HMR_0414 in the cytosol. (arm), encoded by ACOT7 or ACOT2 or ACOT4.
- 8.4175e-07 prot_O00154 [extracellular] + pmet_HMR_0414 [cytosol] => adrenic acid [cytosol] + CoA [cytosol] + H+ [cytosol]. (No1), encoded by ACOT7.
- 8.4175e-07 prot_P49753 [extracellular] + pmet_HMR_0414 [cytosol] => adrenic acid [cytosol] + CoA [cytosol] + H+ [cytosol]. (No2), encoded by ACOT2.
- 8.4175e-07 prot_Q8N9L9 [extracellular] + pmet_HMR_0414 [cytosol] => adrenic acid [cytosol] + CoA [cytosol] + H+ [cytosol]. (No3), encoded by ACOT4.
- (9Z,12Z,15Z,18Z)-tetracosatetraenoyl-CoA + H2O => pmet_HMR_0418 in the cytosol. (arm), encoded by ACOT7 or ACOT2 or ACOT4.
- 8.4175e-07 prot_O00154 [extracellular] + pmet_HMR_0418 [cytosol] => (9Z,12Z,15Z,18Z)-TTA [cytosol] + CoA [cytosol] + H+ [cytosol]. (No1), encoded by ACOT7.
- 8.4175e-07 prot_P49753 [extracellular] + pmet_HMR_0418 [cytosol] => (9Z,12Z,15Z,18Z)-TTA [cytosol] + CoA [cytosol] + H+ [cytosol]. (No2), encoded by ACOT2.
- 8.4175e-07 prot_Q8N9L9 [extracellular] + pmet_HMR_0418 [cytosol] => (9Z,12Z,15Z,18Z)-TTA [cytosol] + CoA [cytosol] + H+ [cytosol]. (No3), encoded by ACOT4.
- (6Z,9Z,12Z,15Z,18Z)-tetracosapentaenoyl-CoA + H2O => pmet_HMR_0422 in the cytosol. (arm), encoded by ACOT7 or ACOT2 or ACOT4.
- 8.4175e-07 prot_O00154 [extracellular] + pmet_HMR_0422 [cytosol] => (6Z,9Z,12Z,15Z,18Z)-TPA [cytosol] + CoA [cytosol] + H+ [cytosol]. (No1), encoded by ACOT7.
- 8.4175e-07 prot_P49753 [extracellular] + pmet_HMR_0422 [cytosol] => (6Z,9Z,12Z,15Z,18Z)-TPA [cytosol] + CoA [cytosol] + H+ [cytosol]. (No2), encoded by ACOT2.
- 8.4175e-07 prot_Q8N9L9 [extracellular] + pmet_HMR_0422 [cytosol] => (6Z,9Z,12Z,15Z,18Z)-TPA [cytosol] + CoA [cytosol] + H+ [cytosol]. (No3), encoded by ACOT4.
- (4Z,7Z,10Z,13Z,16Z)-docosapentaenoyl-CoA + H2O => pmet_HMR_0426 in the cytosol. (arm), encoded by ACOT7 or ACOT2 or ACOT4.
- 8.4175e-07 prot_O00154 [extracellular] + pmet_HMR_0426 [cytosol] => (4Z,7Z,10Z,13Z,16Z)-DPA [cytosol] + CoA [cytosol] + H+ [cytosol]. (No1), encoded by ACOT7.
- 8.4175e-07 prot_P49753 [extracellular] + pmet_HMR_0426 [cytosol] => (4Z,7Z,10Z,13Z,16Z)-DPA [cytosol] + CoA [cytosol] + H+ [cytosol]. (No2), encoded by ACOT2.
- 8.4175e-07 prot_Q8N9L9 [extracellular] + pmet_HMR_0426 [cytosol] => (4Z,7Z,10Z,13Z,16Z)-DPA [cytosol] + CoA [cytosol] + H+ [cytosol]. (No3), encoded by ACOT4.
- (11Z,14Z)-eicosadienoyl-CoA + H2O => pmet_HMR_0430 in the cytosol. (arm), encoded by ACOT7 or ACOT2 or ACOT4.
- 8.4175e-07 prot_O00154 [extracellular] + pmet_HMR_0430 [cytosol] => (11Z,14Z)-eicosadienoic acid [cytosol] + CoA [cytosol] + H+ [cytosol]. (No1), encoded by ACOT7.
- 8.4175e-07 prot_P49753 [extracellular] + pmet_HMR_0430 [cytosol] => (11Z,14Z)-eicosadienoic acid [cytosol] + CoA [cytosol] + H+ [cytosol]. (No2), encoded by ACOT2.
- 8.4175e-07 prot_Q8N9L9 [extracellular] + pmet_HMR_0430 [cytosol] => (11Z,14Z)-eicosadienoic acid [cytosol] + CoA [cytosol] + H+ [cytosol]. (No3), encoded by ACOT4.
- (13Z,16Z)-docosadienoyl-CoA + H2O => pmet_HMR_0434 in the cytosol. (arm), encoded by ACOT7 or ACOT2 or ACOT4.
- 8.4175e-07 prot_O00154 [extracellular] + pmet_HMR_0434 [cytosol] => (13Z,16Z)-docosadienoic acid [cytosol] + CoA [cytosol] + H+ [cytosol]. (No1), encoded by ACOT7.
- 8.4175e-07 prot_P49753 [extracellular] + pmet_HMR_0434 [cytosol] => (13Z,16Z)-docosadienoic acid [cytosol] + CoA [cytosol] + H+ [cytosol]. (No2), encoded by ACOT2.
- 8.4175e-07 prot_Q8N9L9 [extracellular] + pmet_HMR_0434 [cytosol] => (13Z,16Z)-docosadienoic acid [cytosol] + CoA [cytosol] + H+ [cytosol]. (No3), encoded by ACOT4.
- 10,13,16-docosatrienoyl-CoA + H2O => pmet_HMR_0438 in the cytosol. (arm), encoded by ACOT7 or ACOT2 or ACOT4.
- 8.4175e-07 prot_O00154 [extracellular] + pmet_HMR_0438 [cytosol] => 10,13,16-docosatriynoic acid [cytosol] + CoA [cytosol] + H+ [cytosol]. (No1), encoded by ACOT7.
- 8.4175e-07 prot_P49753 [extracellular] + pmet_HMR_0438 [cytosol] => 10,13,16-docosatriynoic acid [cytosol] + CoA [cytosol] + H+ [cytosol]. (No2), encoded by ACOT2.
- 8.4175e-07 prot_Q8N9L9 [extracellular] + pmet_HMR_0438 [cytosol] => 10,13,16-docosatriynoic acid [cytosol] + CoA [cytosol] + H+ [cytosol]. (No3), encoded by ACOT4.
- acetyl-CoA [peroxisome] + H2O [peroxisome] + 0.005144 prot_O14734 [extracellular] => acetate [peroxisome] + CoA [peroxisome] + H+ [peroxisome]. (No1), encoded by ACOT8.

Genes: ACOT7, ACOT2, ACOT9, ACOT4, ACOT8